Biosynthesis of nucleotide sugars - Haloplanus rallus
KEGG pathway hra01250
Organism: Haloplanus rallus (Prokaryotes > Archaea > Methanobacteriota > Haloplanus)
The steps and any description are KEGG's general ones. This genome's genes are matched to them by orthology.
Class: Pathway map

## UDP-ManNAcA biosynthesis, UDP-GlcNAc => UDP-ManNAcA (module M01014, complete in this genome)
1. UDP-N-acetyl-alpha-D-glucosamine <=> UDP-N-acetyl-D-mannosamine (R00420, EC 5.1.3.14). Catalysed by UDP-N-acetylglucosamine 2-epimerase (non-hydrolysing): EI982_08400.
2. UDP-N-acetyl-D-mannosamine => UDP-N-acetyl-D-mannosaminouronate. UDP-N-acetyl-D-mannosamine + 2 NAD+ + H2O <=> UDP-N-acetyl-D-mannosaminouronate + 2 NADH + 2 H+ (R03317, EC 1.1.1.336). Catalysed by UDP-N-acetyl-D-mannosaminuronic acid dehydrogenase: EI982_08410.

## UDP-GlcNAc biosynthesis, prokaryotes, Fru-6P => UDP-GlcNAc (module M00909, partly present)
1. D-Fructose 6-phosphate => D-Glucosamine 6-phosphate. L-Glutamine + D-Fructose 6-phosphate <=> L-Glutamate + D-Glucosamine 6-phosphate (R00768, EC 2.6.1.16). Catalysed by glutamine---fructose-6-phosphate transaminase (isomerizing): glmS (EI982_08590).
2. D-Glucosamine 6-phosphate => alpha-D-Glucosamine 1-phosphate. Reaction R02060. No gene is listed for this step.
3. alpha-D-Glucosamine 1-phosphate => N-Acetyl-alpha-D-glucosamine 1-phosphate. Acetyl-CoA + alpha-D-Glucosamine 1-phosphate <=> CoA + N-Acetyl-alpha-D-glucosamine 1-phosphate (R05332, EC 2.3.1.157). Catalysed by UDP-N-acetylglucosamine diphosphorylase / glucose-1-phosphate thymidylyltransferase / UDP-N-acetylgalactosamine diphosphorylase / glucosamine-1-phosphate N-acetyltransferase / galactosamine-1-phosphate N-acetyltransferase: EI982_08225.
4. N-Acetyl-alpha-D-glucosamine 1-phosphate => UDP-N-acetyl-alpha-D-glucosamine. UTP + N-Acetyl-alpha-D-glucosamine 1-phosphate <=> Diphosphate + UDP-N-acetyl-alpha-D-glucosamine (R00416, EC 2.7.7.23). Catalysed by UDP-N-acetylglucosamine diphosphorylase / glucose-1-phosphate thymidylyltransferase / UDP-N-acetylgalactosamine diphosphorylase / glucosamine-1-phosphate N-acetyltransferase / galactosamine-1-phosphate N-acetyltransferase: EI982_08225.

## UDP-GalNAc biosynthesis, Fru-6P => UDP-GalNAc (module M01002, partly present)
1. D-Fructose 6-phosphate => D-Glucosamine 6-phosphate. Reaction R00768 (glmS), as in step 1 of module M00909.
2. D-Glucosamine 6-phosphate <=> D-Galactosamine 6-phosphate. Reaction R12220. No gene is listed for this step.
3. D-Galactosamine 6-phosphate => alpha-D-Galactosamine 1-phosphate. Reaction R12221. No gene is listed for this step.
4. alpha-D-Galactosamine 1-phosphate => N-Acetyl-alpha-D-galactosamine 1-phosphate. Acetyl-CoA + alpha-D-Galactosamine 1-phosphate <=> CoA + N-Acetyl-alpha-D-galactosamine 1-phosphate (R12242, EC 2.3.1.276). Catalysed by UDP-N-acetylglucosamine diphosphorylase / glucose-1-phosphate thymidylyltransferase / UDP-N-acetylgalactosamine diphosphorylase / glucosamine-1-phosphate N-acetyltransferase / galactosamine-1-phosphate N-acetyltransferase: EI982_08225.
5. N-Acetyl-alpha-D-galactosamine 1-phosphate => UDP-N-acetyl-D-galactosamine. UTP + N-Acetyl-alpha-D-galactosamine 1-phosphate <=> Diphosphate + UDP-N-acetyl-D-galactosamine (R10183, EC 2.7.7.83). Catalysed by UDP-N-acetylglucosamine diphosphorylase / glucose-1-phosphate thymidylyltransferase / UDP-N-acetylgalactosamine diphosphorylase / glucosamine-1-phosphate N-acetyltransferase / galactosamine-1-phosphate N-acetyltransferase: EI982_08225.

## dTDP-L-Rha biosynthesis, Glc-1P => dTDP-L-Rha (module M00793, partly present)
1. D-Glucose 1-phosphate => dTDP-glucose. dTTP + D-Glucose 1-phosphate <=> Diphosphate + dTDP-glucose (R02328, EC 2.7.7.24). Catalysed by glucose-1-phosphate thymidylyltransferase: EI982_04440, EI982_08220, EI982_08455, EI982_08585, EI982_08655, EI982_17610, EI982_17675; UDP-N-acetylglucosamine diphosphorylase / glucose-1-phosphate thymidylyltransferase / UDP-N-acetylgalactosamine diphosphorylase / glucosamine-1-phosphate N-acetyltransferase / galactosamine-1-phosphate N-acetyltransferase: EI982_08225.
2. dTDP-glucose => dTDP-4-oxo-6-deoxy-D-glucose. dTDP-glucose <=> dTDP-4-oxo-6-deoxy-D-glucose + H2O (R06513, EC 4.2.1.46). Catalysed by dTDP-glucose 4,6-dehydratase: EI982_08405.
3. dTDP-4-oxo-6-deoxy-D-glucose => dTDP-4-dehydro-beta-L-rhamnose. Reaction R06514. No gene is listed for this step.
4. dTDP-4-dehydro-beta-L-rhamnose => dTDP-L-rhamnose. Reaction R02777. No gene is listed for this step.

## UDP-Xyl/L-Ara biosynthesis, UDP-Glc => UDP-Xyl => UDP-L-Ala (module M00997, partly present)
1. UDP-glucose => UDP-glucuronate. UDP-glucose + H2O + 2 NAD+ <=> UDP-glucuronate + 2 NADH + 2 H+ (R00286, EC 1.1.1.22). Catalysed by UDPglucose 6-dehydrogenase: EI982_17740.
2. UDP-glucuronate => UDP-D-xylose. UDP-glucuronate <=> UDP-D-xylose + CO2 (R01384, EC 4.1.1.35). Catalysed by UDP-glucuronate decarboxylase: EI982_17625.
3. UDP-D-xylose <=> UDP-L-arabinose. Reaction R01473. No gene is listed for this step.

## GDP-Man biosynthesis, Man => GDP-Man (module M01015, partly present)
1. D-Mannose => D-Mannose 6-phosphate. Reaction R01326. No gene is listed for this step.
2. D-Mannose 6-phosphate <=> D-Mannose 1-phosphate (R01818, EC 5.4.2.8). Catalysed by phosphomannomutase / phosphoglucomutase: glmM (EI982_12000).
3. D-Mannose 1-phosphate => GDP-mannose. GTP + D-Mannose 1-phosphate <=> Diphosphate + GDP-mannose (R00885, EC 2.7.7.13). Catalysed by mannose-1-phosphate guanylyltransferase: EI982_09135.

## Further reactions
  alpha-D-Glucose 6-phosphate => D-Glucose 1-phosphate. D-Glucose 1-phosphate <=> alpha-D-Glucose 6-phosphate (R00959, EC 5.4.2.2). Catalysed by phosphomannomutase / phosphoglucomutase: glmM.
  UDP-glucose <=> UDP-alpha-D-galactose (R00291, EC 5.1.3.2). Catalysed by UDP-glucose 4-epimerase: EI982_01590, EI982_04790.
  alpha-D-Glucose 6-phosphate <=> D-Fructose 6-phosphate (R13199, EC 5.3.1.9). Catalysed by glucose-6-phosphate isomerase: EI982_10380.
  D-Fructose => D-Fructose 6-phosphate. ATP + D-Fructose <=> ADP + D-Fructose 6-phosphate (R00760, EC 2.7.1.4). Catalysed by fructokinase: EI982_02845.

## Modules complete in this genome
  UDP-ManNAcA biosynthesis, UDP-GlcNAc => UDP-ManNAcA (M01014)
